Path2Models BMID000000142316: Terpenoid backbone biosynthesis
Organism: Candidatus Methanomethylophilus alvus Mx1201
12 reactions and 10 genes.
The model assigns no subsystems; reactions are grouped by the KEGG pathway of their KEGG reaction, so a group may be only a fragment of its pathway. Arrows are two-way because the pipeline did not curate directions.

- H(+) + CoA + (3S)-3-hydroxy-3-methylglutaryl-CoA(5-) <-> acetoacetyl-CoA(4-) + H2O + acetyl-CoA(4-) in the intracellular. acetyl-CoA:acetoacetyl-CoA C-acetyltransferase (thioester-hydrolysing, carboxymethyl-forming) (EC 2.3.3.10, 4.1.3.5), encoded by MMALV_RS02750. KEGG R01978.
- CoA + acetoacetyl-CoA(4-) <-> 2 acetyl-CoA(4-) in the intracellular. Acetyl-CoA:acetyl-CoA C-acetyltransferase (EC 2.3.1.16, 2.3.1.9), encoded by MMALV_RS02755 or MMALV_RS08245. KEGG R00238.
- H(+) + (R)-5-phosphonatomevalonate(3-) + ADP <-> ATP + (R)-mevalonate in the intracellular. ATP:(R)-mevalonate 5-phosphotransferase (EC 2.7.1.36), encoded by mvk. KEGG R02245.
- 2 H(+) + (3S)-3-hydroxy-3-methylglutaryl-CoA(5-) + 2 NADPH <-> CoA + (R)-mevalonate + 2 NADP(+) in the intracellular. (R)-Mevalonate:NADP+ oxidoreductase (CoA acylating) (EC 1.1.1.34), encoded by hmgA. KEGG R02082.
- 2 H(+) + 2 NADH(2-) + (3S)-3-hydroxy-3-methylglutaryl-CoA(5-) <-> CoA + (R)-mevalonate + 2 NAD(+) in the intracellular. (R)-Mevalonate:NAD+ oxidoreductase (CoA-acetylating) (EC 1.1.1.88), encoded by hmgA. KEGG R02081.
- Dimethylallyl diphosphate <-> Isopentenyl diphosphate in the intracellular. Isopentenyl-diphosphate delta3-delta2-isomerase (EC 5.3.3.2), encoded by fni. KEGG R01123.
- Dimethylallyl diphosphate + Isopentenyl diphosphate <-> Geranyl diphosphate + diphosphate(3-) in the intracellular. GPPSYN-RXN (EC 2.5.1.1, 2.5.1.10, 2.5.1.29), encoded by MMALV_RS07065. KEGG R01658.
- Geranyl diphosphate + Isopentenyl diphosphate <-> diphosphate(3-) + Farnesyl diphosphate in the intracellular. Geranyl-diphosphate:isopentenyl-diphosphate geranyltrans-transferase (EC 2.5.1.1, 2.5.1.10, 2.5.1.29), encoded by MMALV_RS07065. KEGG R02003.
- Farnesyl diphosphate + Isopentenyl diphosphate <-> diphosphate(3-) + Geranylgeranyl diphosphate in the intracellular. trans,trans-Farnesyl-diphosphate:isopentenyl-diphosphate farnesyltranstransferase (EC 2.5.1.29), encoded by MMALV_RS07065. KEGG R02061.
- H(+) + Geranylgeranyl diphosphate + 7 Isopentenyl diphosphate <-> 7 diphosphate(3-) + tritrans,heptacis-undecaprenyl diphosphate in the intracellular. geranylgeranyl-diphosphate:isopentenyl-diphosphate cistransferase (adding 7 isopentenyl units) (EC 2.5.1.89), encoded by uppS. KEGG R09730.
- H(+) + diphosphate(3-) + 4-CDP-2-C-methyl-D-erythritol(2-) <-> H(+) + 2-C-methyl-D-erythritol 4-phosphate(2-) + CTP(3-) in the intracellular. CTP: 2-C-Methyl-D-erythritol 4-phosphate cytidylyltransferase (EC 2.7.7.60), encoded by MMALV_RS00395. KEGG R05633.
- Farnesyl diphosphate + 5 Isopentenyl diphosphate <-> 5 diphosphate(3-) + all-trans-Octaprenyl diphosphate in the intracellular. (2E,6E)-farnesyl-diphosphate:isopentenyl-diphosphate farnesyltranstransferase (adding 5 isopentenyl units) (EC 2.5.1.90), encoded by MMALV_RS01020. KEGG R09248.